One subsystem of Listeria monocytogenes EGD-e (ModelSEED/ProjectNotebooks), a genome-scale metabolic model of Listeria monocytogenes EGD: 3 reactions and 3 genes.
The model file names no subsystems; reactions are grouped by the subsystem or pathway that their identifiers have in BiGG, VMH, KEGG or MetaCyc, so a group may be only a fragment of its pathway.

1. L-Alanine racemase, EC 5.1.1.1
   L-Alanine <-> D-Alanine  (cytosol)
   Genes: peg_879

2. D-AlanineD-Alanine ligase (ADP-forming), EC 6.3.2.4
   2 D-Alanine + ATP -> ADP + Ala-Ala + H+ + Phosphate  (cytosol)
   Genes: peg_848

3. D-Alanine:2-oxoglutarate aminotransferase, EC 2.6.1.21
   2-Oxoglutarate + D-Alanine <-> Pyruvate + D-Glutamate  (cytosol)
   Genes: peg_1611

Genes: peg_848, peg_1611, peg_879

Subsystem: D-Alanine metabolism